Pathway: RNA degradation - Pandoraea sp. XJJ-1
KEGG pathway panx03018
Organism: Pandoraea sp. XJJ-1 (Prokaryotes > Bacteria > Betaproteobacteria > Pandoraea)
The steps and any description are KEGG's general ones. This genome's genes are matched to them by orthology.
Only part of this genome's gene assignments is listed here.
Class: Genetic Information Processing > Folding, sorting and degradation

The correct processing, quality control and turnover of cellular RNA molecules are critical to many aspects in the expression of genetic information. In eukaryotes, two major pathways of mRNA decay exist and both pathways are initiated by poly(A) shortening of the mRNA. In the 5' to 3' pathway, this is followed by decapping which then permits the 5' to 3' exonucleolytic degradation of transcripts. In the 3' to 5' pathway, the exosome, a large multisubunit complex, plays a key role. The exosome exists in archaeal cells, too. In bacteria, endoribonuclease E, a key enzyme involved in RNA decay and processing, organizes a protein complex called degradosome. RNase E or R interacts with the phosphate-dependent exoribonuclease polynucleotide phosphorylase, DEAD-box helicases, and additional factors in the RNA-degrading complex.

## Genes
* ppk1 (OYT13_16030): polyphosphate kinase [K00937; EC 2.7.4.1]
* pnp (OYT13_14405): polyribonucleotide nucleotidyltransferase [K00962; EC 2.7.7.8]
* pcnB (OYT13_19705): poly(A) polymerase [K00970; EC 2.7.7.19]
* eno (OYT13_08330): enolase 1/2/3 [K01689; EC 4.2.1.11]
* rho (OYT13_08930): transcription termination factor Rho [K03628]
* recQ (OYT13_19025): ATP-dependent DNA helicase RecQ [K03654; EC 5.6.2.4]
* hfq (OYT13_09110): host factor-I protein [K03666]
* dnaK (OYT13_19760): molecular chaperone DnaK [K04043]
* groL (OYT13_18155): chaperonin GroEL [K04077; EC 5.6.1.7]
* OYT13_14785: DEAD/DEAH box helicase [K11927; EC 5.6.2.7]
* OYT13_23545: DEAD/DEAH box helicase [K11927; EC 5.6.2.7]
* rnr (OYT13_09620): ribonuclease R [K12573; EC 3.1.13.1]
* ppk2 (OYT13_11940): polyphosphate kinase [K22468; EC 2.7.4.34]
* ppk2 (OYT13_19265): polyphosphate kinase [K22468; EC 2.7.4.34]
